Path2Models BMID000000142318: Aflatoxin biosynthesis
Organism: Staphylococcus lugdunensis (strain N920143)
1 reaction and 6 genes.
The model assigns no subsystems; reactions are grouped by the KEGG pathway of their KEGG reaction, so a group may be only a fragment of its pathway. Arrows are two-way because the pipeline did not curate directions.

1. Acetyl-CoA:carbon-dioxide ligase (ADP-forming) (MNXR358_i), EC 6.4.1.2
   H(+) + malonyl-CoA(5-) + ADP + phosphate ⇌ acetyl-CoA(4-) + ATP + bicarbonate  (intracellular)
   Genes: SLUG_12270 or SLUG_12280 or SLUG_13090 or SLUG_13100 or SLUG_13840 or SLUG_13850